A KEGG organism pathway
Organism: Clostridium botulinum A3 Loch Maree (Prokaryotes > Bacteria > Clostridia > Clostridium)
Projected from a reference pathway through KEGG orthologs, so not all of it need apply to this organism.

[Reaction sequence 1 (genes listed for only part of it)]
1. D-Glucose 1-phosphate => dTDP-glucose. dTTP + D-Glucose 1-phosphate <=> Diphosphate + dTDP-glucose (R02328, EC 2.7.7.24). Catalysed by glucose-1-phosphate thymidylyltransferase: CLK_1511.
2. dTDP-glucose => dTDP-4-oxo-6-deoxy-D-glucose. dTDP-glucose <=> dTDP-4-oxo-6-deoxy-D-glucose + H2O (R06513, EC 4.2.1.46). Catalysed by dTDP-glucose 4,6-dehydratase: rfbB (CLK_1512).
3. dTDP-4-oxo-6-deoxy-D-glucose => dTDP-4-dehydro-beta-L-rhamnose. Reaction R06514. No gene is listed for this step.
4. dTDP-4-dehydro-beta-L-rhamnose => dTDP-L-rhamnose. Reaction R02777. No gene is listed for this step.

[Further reactions]
- D-Glucose 1-phosphate <=> D-Glucose 6-phosphate (R08639, EC 5.4.2.2). Catalysed by phosphoglucomutase: CLK_2509, CLK_3103.
- D-Glucose => D-Glucose 6-phosphate. ATP + D-Glucose <=> ADP + D-Glucose 6-phosphate (R00299, EC 2.7.1.2). Catalysed by glucokinase: CLK_1066.

This pathway is Streptomycin biosynthesis - Clostridium botulinum A3 Loch Maree.
KEGG pathway cbl00521
Class: Metabolism > Biosynthesis of other secondary metabolites
